De Novo Triacylglycerol Biosynthesis TG(18:2(9Z,12Z)/18:3(6Z,9Z,12Z)/22:6(4Z,7Z,10Z,13Z,16Z,19Z)) (SMP0075418, PW076434)

Organism: Bos taurus
Category: Metabolic

Description
A triglyceride (TG, triacylglycerol, TAG, or triacylglyceride) is an ester derived from glycerol and three fatty acids. Triglycerides are the main constituents of body fat in humans and other animals, as well as vegetable fat. They are also present in the blood to enable the bidirectional transference of adipose fat and blood glucose from the liver, and are a major component of human skin oils (Wikipedia). De novo biosynthesis of triglycerides is also known as the phosphatidic acid pathway, and it is mainly associated with the liver and adipose tissue. All membrane-localized enzymes are coloured dark green in the image. First, dihydroxyacetone phosphate (or glycerone phosphate) from glycolysis is used by the cytosolic enzyme glycerol-3-phosphate dehydrogenase [NAD(+)] to synthesize sn-glycerol 3-phosphate. Second, the mitochondrial outer membrane enzyme glycerol-3-phosphate acyltransferase esterifies an acyl-group to the sn-1 position of sn-glycerol 3-phosphate to form 1-acyl-sn-glycerol 3-phosphate (lysophosphatidic acid or LPA). The next three steps are localized to the endoplasmic reticulum membrane. The enzyme 1-acyl-sn-glycerol-3-phosphate acyltransferase converts LPA into phosphatidic acid (1,2-diacyl-sn-glycerol 3-phosphate) by esterifying an acyl-group to the sn-2 position of the glycerol backbone. Next, magnesium-dependent phosphatidate phosphatase catalyzes the conversion of phosphatidic acid into diacylglycerol. Last, the enzyme diacylglycerol O-acyltransferase synthesizes triacylglycerol from diacylglycerol and a fatty acyl-CoA.

Proteins
Glycerol-3-phosphate dehydrogenase [NAD(+)], cytoplasmic (GPD1, Q5EA88); Dihydroxyacetone phosphate acyltransferase (GNPAT, A4IF87); Lipin 1 (LPIN1, E1BPE8); Diacylglycerol O-acyltransferase 1 (DGAT1, Q8MK44); 1-acyl-sn-glycerol-3-phosphate acyltransferase alpha (AGPAT1, Q95JH2)

Metabolites
Coenzyme A; DG(18:2(9Z,12Z)/18:3(6Z,9Z,12Z)/0:0); Dihydroxyacetone phosphate; Docosahexaenoyl-CoA; Glycerol 3-phosphate; Hydrogen Ion; LPA(18:2(9Z,12Z)/0:0); Linoleoyl-CoA; NAD; NADH; PA(18:2(9Z,12Z)/18:3(6Z,9Z,12Z)); Phosphate; TG(18:2(9Z,12Z)/18:3(6Z,9Z,12Z)/22:6(4Z,7Z,10Z,13Z,16Z,19Z)); Water; gamma-Linolenoyl-CoA

Reactions and transport
1. NADH + Dihydroxyacetone phosphate + Hydrogen Ion => NAD + Glycerol 3-phosphate; catalyst: Glycerol-3-phosphate dehydrogenase [NAD(+)], cytoplasmic (GPD1)
2. Linoleoyl-CoA + Glycerol 3-phosphate => Coenzyme A + LPA(18:2(9Z,12Z)/0:0); catalyst: Dihydroxyacetone phosphate acyltransferase (GNPAT)
3. Transport: LPA(18:2(9Z,12Z)/0:0) [Mitochondrial Outer Membrane] => LPA(18:2(9Z,12Z)/0:0) [Endoplasmic Reticulum Membrane]
4. LPA(18:2(9Z,12Z)/0:0) + gamma-Linolenoyl-CoA => Coenzyme A + PA(18:2(9Z,12Z)/18:3(6Z,9Z,12Z)); catalyst: 1-acyl-sn-glycerol-3-phosphate acyltransferase alpha (AGPAT1)
5. PA(18:2(9Z,12Z)/18:3(6Z,9Z,12Z)) + Water => DG(18:2(9Z,12Z)/18:3(6Z,9Z,12Z)/0:0) + Phosphate; catalyst: Lipin 1 (LPIN1)
6. DG(18:2(9Z,12Z)/18:3(6Z,9Z,12Z)/0:0) + Docosahexaenoyl-CoA => Coenzyme A + TG(18:2(9Z,12Z)/18:3(6Z,9Z,12Z)/22:6(4Z,7Z,10Z,13Z,16Z,19Z)); catalyst: Diacylglycerol O-acyltransferase 1 (DGAT1)

Linked pathways
Glycolysis via Dihydroxyacetone phosphate